One subsystem of Path2Models BMID000000141007, a genome-scale metabolic model of Bradyrhizobium sp. (strain ORS278): 10 reactions and 7 genes.
The model assigns no subsystems; reactions are grouped by the KEGG pathway of their KEGG reaction, so a group may be only a fragment of its pathway. Arrows are two-way because the pipeline did not curate directions.

1. ATP:FMN adenylyltransferase, EC 2.7.7.2
   H(+) + ATP + flavin mononucleotide ⇌ diphosphate(3-) + FAD  (intracellular)
   Genes: BRADO6066

2. GTP 7,8-8,9-dihydrolase (diphosphate-forming), EC 3.5.4.25
   3 H2O + GTP ⇌ 2 H(+) + diphosphate(3-) + formate + 2,5-diamino-4-hydroxy-6-(5-phosphonatoribosylamino)pyrimidine(3-)  (intracellular)
   Genes: BRADO2133

3. 2,5-Diamino-6-hydroxy-4-(5-phosphoribosylamino)-pyrimidine 2-aminohydrolase, EC 3.5.4.26
   H(+) + H2O + 2,5-diamino-4-hydroxy-6-(5-phosphonatoribosylamino)pyrimidine(3-) ⇌ NH4(+) + 5-amino-6-(5-phospho-D-ribosylamino)uracil  (intracellular)
   Genes: BRADO4428

4. 5-amino-6-(5-phosphoribitylamino)uracil:NADP+ 1'-oxidoreductase, EC 1.1.1.193
   H(+) + 5-amino-6-(5-phospho-D-ribosylamino)uracil + NADPH ⇌ 5-amino-6-(5-phospho-D-ribitylamino)uracil + NADP(+)  (intracellular)
   Genes: BRADO4428

5. D-ribulose 5-phosphate formate-lyase (L-3,4-dihydroxybutan-2-one 4-phosphate-forming), EC 4.1.99.12
   H(+) + 1-deoxy-L-glycero-tetrulose 4-phosphate + formate ⇌ D-ribulose 5-phosphate(2-)  (intracellular)
   Genes: BRADO2133

6. ATP:riboflavin 5'-phosphotransferase, EC 2.7.1.26
   H(+) + flavin mononucleotide + ADP ⇌ riboflavin + ATP  (intracellular)
   Genes: BRADO6066

7. 6,7-Dimethyl-8-(1-D-ribityl)lumazine:6,7-dimethyl-8-(1-D-ribityl)lumazine 2,3-butanediyltransferase, EC 2.5.1.9
   H(+) + riboflavin + 5-amino-6-(D-ribitylamino)uracil ⇌ H(+) + 2 6,7-dimethyl-8-(1-D-ribityl)lumazine  (intracellular)
   Genes: BRADO4427

8. 5-amino-6-(D-ribitylamino)uracil butanedionetransferase, EC 2.5.1.78, 2.5.1.9
   H(+) + 6,7-dimethyl-8-(1-D-ribityl)lumazine + 2 H2O + phosphate ⇌ H(+) + 1-deoxy-L-glycero-tetrulose 4-phosphate + 5-amino-6-(D-ribitylamino)uracil  (intracellular)
   Genes: BRADO4426 or BRADO6033

9. CTP:riboflavin 5'-phosphotransferase, EC 2.7.1.161
   H(+) + CDP + flavin mononucleotide ⇌ riboflavin + CTP(3-)  (intracellular)
   Genes: BRADO6066

10. R09083, EC 1.14.99.40
   5,6-dimethylbenzimidazole + H2O + D-erythrose 4-phosphate(2-) ⇌ FMNH2 + dioxygen  (intracellular)
   Genes: BRADO4896

Genes: BRADO2133, BRADO6066, BRADO4428, BRADO4426, BRADO6033, BRADO4427, BRADO4896

Subsystem: Riboflavin metabolism